One subsystem of Lactobacillus plantarum strain RI-513 (Tjmoutinho/Lactobacillus), a genome-scale metabolic model of Lactiplantibacillus plantarum: 16 reactions and 21 genes.
The model file names no subsystems; reactions are grouped by the subsystem or pathway that their identifiers have in BiGG, VMH, KEGG or MetaCyc, so a group may be only a fragment of its pathway.

- UDP-glucose ⇌ UDP-galactose in the cytosol. UDPglucose 4-epimerase (EC 5.1.3.2), encoded by 1590_._382_._peg_._1986 or 1590_._382_._peg_._2131 or 1590_._382_._peg_._2326 or 1590_._382_._peg_._2724.
- UDP-galactose ⇌ UDP-D-galacto-1,4-furanose in the cytosol. UDP-D-galactopyranose furanomutase (EC 5.4.99.9), encoded by 1590_._382_._peg_._2033 or 1590_._382_._peg_._2708.
- UTP + D-Galactose 1-phosphate ⇌ PPi + UDP-galactose in the cytosol. UTP:alpha-D-galactose-1-phosphate uridylyltransferase (EC 2.7.7.10), encoded by 1590_._382_._peg_._2130 or 1590_._382_._peg_._3139.
- 6-Phospho-D-galactose ⇌ D-Tagatose 6-phosphate in the cytosol. D-Galactose 6-phosphate ketol-isomerase (EC 5.3.1.26), encoded by 1590_._382_._peg_._602.
- UTP + D-Tagatose 6-phosphate ⇌ UDP + H+ + D-Tagatose 1,6-biphosphate in the cytosol. UTP:D-Tagatose 6-phosphate 1-phosphotransferase (EC 2.7.1.11), encoded by 1590_._382_._peg_._2545 or 1590_._382_._peg_._937.
- CTP + D-Tagatose 6-phosphate ⇌ H+ + CDP + D-Tagatose 1,6-biphosphate in the cytosol. CTP:D-Tagatose 6-phosphate 1-phosphotransferase (EC 2.7.1.11), encoded by 1590_._382_._peg_._2545 or 1590_._382_._peg_._937.
- ATP + D-Tagatose 6-phosphate ⇌ ADP + H+ + D-Tagatose 1,6-biphosphate in the cytosol. ATP:D-tagatose-6-phosphate 1-phosphotransferase (EC 2.7.1.11, 2.7.1.144, 2.7.1.56), encoded by 1590_._382_._peg_._1977 or 1590_._382_._peg_._2625 or (1590_._382_._peg_._2545 or 1590_._382_._peg_._937) or 1590_._382_._peg_._2132.
- ITP + D-Tagatose 6-phosphate ⇌ H+ + IDP + D-Tagatose 1,6-biphosphate in the cytosol. ITP:D-Tagatose 6-phosphate 1-phosphotransferase (EC 2.7.1.11), encoded by 1590_._382_._peg_._2545 or 1590_._382_._peg_._937.
- NAD + Galactitol 1-phosphate ⇌ NADH + H+ + D-Tagatose 6-phosphate in the cytosol. Galactitol-1-phosphate:NAD oxidoreductase (EC 1.1.1.-, 1.1.1.251), encoded by 1590_._382_._peg_._594 or 1590_._382_._peg_._594.
- H2O + Stachyose → Galactose + Melitose in the cytosol. a-galactosidase (stachyose) (EC 3.2.1.22), encoded by 1590_._382_._peg_._2135.
- H2O + Melibiose ⇌ D-Glucose + Galactose in the cytosol. melibiose galactohydrolase (EC 3.2.1.22), encoded by 1590_._382_._peg_._2135.
- ATP + Galactose ⇌ ADP + H+ + D-Galactose 1-phosphate in the cytosol. ATP:D-galactose 1-phosphotransferase (EC 2.7.1.6), encoded by 1590_._382_._peg_._2132.
- H2O + Melitose → Sucrose + Galactose in the cytosol. Raffinose galactohydrolase (EC 3.2.1.22), encoded by 1590_._382_._peg_._2135.
- H2O + Sucrose → D-Glucose + D-Fructose in the cytosol. sucrose glucohydrolase (EC 3.2.1.10, 3.2.1.20, 3.2.1.48), encoded by (1590_._382_._peg_._1873 or 1590_._382_._peg_._1887 or 1590_._382_._peg_._2376) or 1590_._382_._peg_._659.
- 2-Dehydro-3-deoxy-D-galactonate 6-phosphate ⇌ Pyruvate + Glyceraldehyde3-phosphate in the cytosol. 2-dehydro-3-deoxy-D-galactonate-6-phosphate D-glyceraldehyde-3-phosphate-lyase (pyruvate-forming) (EC 4.1.2.21, 4.1.2.55), encoded by 1590_._382_._peg_._2780.
- H2O + Manninotriose → Galactose + Melibiose in the cytosol. rxn03838 (EC 3.2.1.22), encoded by 1590_._382_._peg_._2135.

Subsystem: Galactose metabolism